outputA (diCenzo-GC/Tn-Core): Amino sugar and nucleotide sugar metabolism
Organism: an organism or community that the file does not name
6 reactions and 7 genes.
The model file names no subsystems; reactions are grouped by the subsystem or pathway that their identifiers have in BiGG, VMH, KEGG or MetaCyc, so a group may be only a fragment of its pathway.

reaction | equation | compartment | EC | gene rule | PMID
rxn03638_c0: Acetyl-CoA:D-glucosamine-1-phosphate N-acetyltransferase | D-Glucosamine1-phosphate + Acetyl-CoA => H+ + CoA + N-Acetyl-D-glucosamine1-phosphate | cytosol | 2.3.1.157 | smc00232 and smc00232 | -
rxn00293_c0: UTP:N-acetyl-alpha-D-glucosamine-1-phosphate uridylyltransferase | N-Acetyl-D-glucosamine1-phosphate + UTP <=> PPi + UDP-N-acetylglucosamine | cytosol | 2.7.7.23 | smc00232 and smc00232 | -
rxn00461_c0: Phosphoenolpyruvate:UDP-N-acetyl-D-glucosamine | UDP-N-acetylglucosamine + Phosphoenolpyruvate => H+ + Phosphate + UDP-N-acetylglucosamine enolpyruvate | cytosol | 2.5.1.7 | smc02305 | -
rxn02285_c0: UDP-N-acetylmuramate:NADP+ oxidoreductase | NADP + UDP-MurNAc <=> H+ + NADPH + UDP-N-acetylglucosamine enolpyruvate | cytosol | 1.1.1.158, 1.3.1.98 | smc01868 | -
rxn01485_c0: D-Glucosamine 1-phosphate 1,6-phosphomutase | D-Glucosamine1-phosphate <=> D-Glucosamine phosphate | cytosol | 5.4.2.10 | smb21081 or smc00637 | -
rxn00552_c0: D-Glucosamine-6-phosphate ketol-isomerase(deaminating) | H2O + D-Glucosamine phosphate => D-fructose-6-phosphate + NH3 | cytosol | 3.5.99.6 | smb21218 or smc02877 | -

Genes: smc00232, smc02305, smb21081, smc00637, smb21218, smc02877, smc01868